A KEGG organism pathway
Organism: Gossypium hirsutum (upland cotton) (Eukaryotes > Plants > Eudicots > Mallow family) (part 10 of 16)
Genes are placed on KEGG's reference pathway by orthology. The organism may not use every step.

Further reactions:
- L-Cystine <=> Thiocysteine. L-Cystine + H2O <=> Pyruvate + Ammonia + Thiocysteine (R02408, EC 4.4.1.13). Catalysed by cysteine-S-conjugate beta-lyase: 107925701, 107942593.
- L-Cysteate <=> 3-Sulfopyruvate. L-Cysteate + 2-Oxoglutarate <=> 3-Sulfopyruvate + L-Glutamate (R02433, EC 2.6.1.1). Catalysed by aspartate aminotransferase, chloroplastic: 107901617, 107906851, 107962919; aspartate aminotransferase, cytoplasmic: 107900511, 107900512, 107901245, 107953834, 107953835, 121218468; aspartate aminotransferase, mitochondrial: 107888512, 107896758, 107915381, 107931350.
- Pyruvate <=> Mercaptopyruvate. Mercaptopyruvate + Thioredoxin <=> Hydrogen sulfide + Pyruvate + Thioredoxin disulfide (R03105, EC 2.8.1.2). Catalysed by thiosulfate/3-mercaptopyruvate sulfurtransferase: 107895128, 107920340.
- D-Cysteine <=> Pyruvate. D-Cysteine + H2O <=> Hydrogen sulfide + Ammonia + Pyruvate (R01874, EC 4.4.1.15). Catalysed by D-cysteine desulfhydrase: 107904698, 107923938, 107928660, 107946252, 107963750.
- 3-Sulfinylpyruvate <=> 3-Sulfino-L-alanine. 3-Sulfino-L-alanine + 2-Oxoglutarate <=> 3-Sulfinylpyruvate + L-Glutamate (R02619, EC 2.6.1.1). Catalysed by aspartate aminotransferase, chloroplastic: 107901617, 107906851, 107962919; aspartate aminotransferase, cytoplasmic: 107900511, 107900512, 107901245, 107953834, 107953835, 121218468; aspartate aminotransferase, mitochondrial: 107888512, 107896758, 107915381, 107931350.
- L-Cysteine + [Enzyme]-cysteine <=> [Enzyme]-S-sulfanylcysteine. [Enzyme]-cysteine + L-Cysteine <=> [Enzyme]-S-sulfanylcysteine + L-Alanine (R07460, EC 2.8.1.7). Catalysed by cysteine desulfurase: 107897040, 107924231, 107945333, 107957613.
- 3-Sulfino-L-alanine <=> Hypotaurine. 3-Sulfino-L-alanine <=> Hypotaurine + CO2 (R02466, EC 4.1.1.15). Catalysed by glutamate decarboxylase: 107890877, 107909945, 107918105, 107920960, 107931028, 107937128, 107946304, 107948303, 121206230, 121224454.
- Taurine <=> L-Cysteate. L-Cysteate <=> Taurine + CO2 (R01682, EC 4.1.1.15). Catalysed by glutamate decarboxylase: 107890877, 107909945, 107918105, 107920960, 107931028, 107937128, 107946304, 107948303, 121206230, 121224454.
- Hypotaurine <=> Taurine. Hypotaurine + NADPH + H+ + Oxygen <=> Taurine + NADP+ + H2O (R12959, EC 1.8.1.-). Catalysed by dimethylaniline monooxygenase (N-oxide forming) / hypotaurine monooxygenase: 107888587, 107890450, 107898539, 107907082, 107925374, 107925383, 107958828, 107962936.
- Mercaptopyruvate <=> L-Cysteine. L-Cysteine + 2-Oxoglutarate <=> Mercaptopyruvate + Glutamate (R00896, EC 2.6.1.1). Catalysed by aspartate aminotransferase, chloroplastic: 107901617, 107906851, 107962919; aspartate aminotransferase, cytoplasmic: 107900511, 107900512, 107901245, 107953834, 107953835, 121218468; aspartate aminotransferase, mitochondrial: 107888512, 107896758, 107915381, 107931350.
- Phosphoenolpyruvate <=> Pyruvate. Nucleoside triphosphate + Pyruvate <=> NDP + Phosphoenolpyruvate (R02320, EC 2.7.1.40). Catalysed by pyruvate kinase: 107886925, 107894021, 107895032, 107896315, 107897689, 107902633, 107905347, 107905348, 107908724, 107908963, 107908997, 107910846, 107912192, 107914993, 107915772, 107918419, 107924049, 107924635, 107927086, 107928530, 107929115, 107940219, 107942729, 107942803, 107942814, 107945865, 107947330, 107947398, 107951846, 107954715, 107963806, 121220926, 121224373, 121224620.
- Oxaloacetate <=> L-Aspartate. L-Aspartate + H2O + Oxygen <=> Oxaloacetate + Ammonia + Hydrogen peroxide (R00357, EC 1.4.3.16). Catalysed by L-aspartate oxidase: 107926544, 107942329.
- Glyoxylate <=> Glycolate. Glycolate + NAD+ <=> Glyoxylate + NADH + H+ (R00717, EC 1.1.1.29). Catalysed by glycerate dehydrogenase: 107921219, 107947132.
- 2-Oxoglutarate <=> Succinyl-CoA. 2-Oxoglutarate + CoA + NAD+ <=> Succinyl-CoA + CO2 + NADH + H+ (R08549, EC 1.2.1.105). Catalysed by 2-oxoglutarate dehydrogenase E1 component: 107897815, 107926029, 107926030, 107959878, 107959879; dihydrolipoyl dehydrogenase: 107888950, 107892112, 107910553, 107926533, 107943359, 107951589; 2-oxoglutarate dehydrogenase E2 component (dihydrolipoamide succinyltransferase): 107900586, 107903458, 107920296, 107926318, 107932777, 107962000.
- trans,trans-Farnesyl diphosphate <=> delta-Cadinene. trans,trans-Farnesyl diphosphate <=> delta-Cadinene + Diphosphate (R02311, EC 4.2.3.13). Catalysed by (+)-delta-cadinene synthase: 107895205, 107895206, 107902908, 107903499, 107903500, 107903503, 107903504, 107903509, 107918736, 107918747, 107918752, 107920688, 107920690, 107920806, 107925546, 107925552, 107925569, 107928183.
- trans,trans-Farnesyl diphosphate <=> Squalene. 2 trans,trans-Farnesyl diphosphate + NADPH + H+ <=> Squalene + 2 Diphosphate + NADP+ (R06223, EC 2.5.1.21). Catalysed by farnesyl-diphosphate farnesyltransferase: 107908820, 107928014, 107928928, 107937000.
- trans,trans-Farnesyl diphosphate <=> Nerolidol. trans,trans-Farnesyl diphosphate + H2O <=> Nerolidol + Diphosphate (R08374, EC 4.2.3.48). Catalysed by (3S,6E)-nerolidol synthase: 107924963, 107940942.
- Lanosterol <=> 4,4-Dimethyl-5alpha-cholesta-8,14,24-trien-3beta-ol. Lanosterol + 6 Reduced ferredoxin + 6 H+ + 3 Oxygen <=> 4,4-Dimethyl-5alpha-cholesta-8,14,24-trien-3beta-ol + Formate + 6 Oxidized ferredoxin + 4 H2O (R12323, EC 1.14.15.36). Catalysed by sterol 14alpha-demethylase: 107896963, 107909508, 107941348, 107946187.
- Zymosterol <=> 5alpha-Cholesta-7,24-dien-3beta-ol (R04804, EC 5.3.3.5). Catalysed by cholestenol Delta-isomerase: 107888454, 107888521.
- Desmosterol <=> Cholesterol. Cholesterol + NADP+ <=> Desmosterol + H+ + NADPH (R01457, EC 1.3.1.72). Catalysed by Delta24-sterol reductase: 107913489, 107919941.
- 7-Dehydrodesmosterol <=> 7-Dehydrocholesterol. 7-Dehydrodesmosterol + NADPH + H+ <=> 7-Dehydrocholesterol + NADP+ (R07507, EC 1.3.1.72). Catalysed by Delta24-sterol reductase: 107913489, 107919941.
- Lathosterol <=> 5alpha-Cholesta-7,24-dien-3beta-ol. Lathosterol + NADP+ <=> 5alpha-Cholesta-7,24-dien-3beta-ol + NADPH + H+ (R05703, EC 1.3.1.72). Catalysed by Delta24-sterol reductase: 107913489, 107919941.
- 2-Methylpropanoyl-CoA <=> 2-Methylprop-2-enoyl-CoA. 2-Methylpropanoyl-CoA + Acceptor <=> 2-Methylprop-2-enoyl-CoA + Reduced acceptor (R02661, EC 1.3.8.7). Catalysed by acyl-CoA dehydrogenase: 107908524, 107933236.
- 2-Methylprop-2-enoyl-CoA <=> (S)-3-Hydroxyisobutyryl-CoA. 2-Methylprop-2-enoyl-CoA + H2O <=> (S)-3-Hydroxyisobutyryl-CoA (R04224, EC 4.2.1.17). Catalysed by enoyl-CoA hydratase: 107910232, 107952046, 121213727.
- (S)-3-Hydroxyisobutyryl-CoA <=> (S)-3-Hydroxyisobutyrate. (S)-3-Hydroxyisobutyryl-CoA + H2O <=> CoA + (S)-3-Hydroxyisobutyrate (R05064, EC 3.1.2.4). Catalysed by 3-hydroxyisobutyryl-CoA hydrolase: 107893306, 107906823, 107911884, 107912542, 107912664, 107924012, 107924736, 107930866, 107932086, 107933011, 107946096, 107953737, 107958985, 121219260.
- (S)-3-Hydroxyisobutyrate <=> (S)-Methylmalonate semialdehyde. (S)-3-Hydroxyisobutyrate + NAD+ <=> (S)-Methylmalonate semialdehyde + NADH + H+ (R05066, EC 1.1.1.31). Catalysed by 3-hydroxyisobutyrate dehydrogenase: 107894231, 107901167, 107962719; 3-hydroxyisobutyrate/3-hydroxypropionate dehydrogenase: 107910663, 121217706.
- (S)-Methylmalonate semialdehyde <=> Propanoyl-CoA. (S)-Methylmalonate semialdehyde + CoA + NAD+ <=> Propanoyl-CoA + CO2 + NADH + H+ (R00935, EC 1.2.1.27). Catalysed by malonate-semialdehyde dehydrogenase (acetylating) / methylmalonate-semialdehyde dehydrogenase: 107886996, 107886997, 107908919, 107908920, 107914353, 121202963.
- (S)-Methylmalonate semialdehyde <=> Methylmalonate. (S)-Methylmalonate semialdehyde + NAD+ + H2O <=> Methylmalonate + NADH + H+ (R03869, EC 1.2.1.3). Catalysed by aldehyde dehydrogenase (NAD+): 107901426, 107909433, 107909633, 107910383, 107910577, 107935809, 107936560, 107937161, 107938664, 107943995, 107944576, 107946218, 107952035, 107955587, 107958575, 107959306, 107962530, 121210958, 121211266, 121217621, 121224459; aldehyde dehydrogenase family 7 member A1: 107900603.
- 2-Methylpropanoyl-CoA <=> [Dihydrolipoyllysine-residue (2-methylpropanoyl)transferase] S-(2-methylpropanoyl)dihydrolipoyllysine. 2-Methylpropanoyl-CoA + Enzyme N6-(dihydrolipoyl)lysine <=> CoA + [Dihydrolipoyllysine-residue (2-methylpropanoyl)transferase] S-(2-methylpropanoyl)dihydrolipoyllysine (R02662, EC 2.3.1.168). Catalysed by 2-oxoisovalerate dehydrogenase E2 component (dihydrolipoyl transacylase): 107931504, 107935162.
- (9Z,12Z,15Z)-Octadecatrienoic acid <=> Phosphatidylcholine. Phosphatidylcholine + H2O <=> 1-Acyl-sn-glycero-3-phosphocholine + (9Z,12Z,15Z)-Octadecatrienoic acid (R07859, EC 3.1.1.4). Catalysed by secretory phospholipase A2: 107907375, 107907519; TAG lipase / steryl ester hydrolase / phospholipase A2 / LPA acyltransferase: 107935538, 107954455.
- Phosphatidylcholine <=> Phosphatidate. Phosphatidylcholine + H2O <=> Phosphatidate + Choline (R01310, EC 3.1.4.4). Catalysed by phospholipase D1/2: 107887211, 107896648, 107897264, 107904983, 107906879, 107908522, 107911935, 107911938, 107914161, 107917379, 107918952, 107927004, 107930070, 107931713, 107933195, 107936142, 107937367, 107937835, 107944262, 107945790, 107947492, 107950668, 107951929, 107953418, 107953783, 107957274, 107957278, 107957616, 107958953, 121204538, 121211302, 121213723, 121222258; phospholipase D3/4: 107901661, 107953736, 121231998.
- (9Z,12Z,15Z)-Octadecatrienoic acid <=> Phosphatidylcholine. Phosphatidylcholine + H2O <=> 2-Acyl-sn-glycero-3-phosphocholine + (9Z,12Z,15Z)-Octadecatrienoic acid (R07860, EC 3.1.1.32). Catalysed by phospholipase A1: 107919750, 107938619, 107947483, 107947484, 107952205; phospholipase A1: 107909109, 107916452, 107928340, 107937523, 107960271, 121230856.
- Phenylpyruvate <=> 2-Hydroxyphenylacetate. Phenylpyruvate + Oxygen <=> 2-Hydroxyphenylacetate + CO2 (R01372, EC 1.13.11.27). Catalysed by 4-hydroxyphenylpyruvate dioxygenase: 107920131, 121219377.
- Phenylpyruvate <=> 2-Hydroxy-3-phenylpropenoate (R01378, EC 5.3.2.1). Catalysed by phenylpyruvate tautomerase: 107890930, 107924291, 107937047, 107938969, 107939691, 121220284.
- 2-Phenylacetamide <=> Phenylacetic acid. 2-Phenylacetamide + H2O <=> Phenylacetic acid + Ammonia (R02540, EC 3.5.1.4). Catalysed by amidase: 107887653, 107921334, 107921382, 107939320, 107939337, 107955704.
- 3-Fumarylpyruvate <=> Fumarate + Pyruvate. 3-Fumarylpyruvate + H2O <=> Fumarate + Pyruvate (R01085, EC 3.7.1.5). Catalysed by acylpyruvate hydrolase: 107936139, 121213722.
- L-Phenylalanine <=> Phenethylamine. L-Phenylalanine <=> Phenethylamine + CO2 (R00699, EC 4.1.1.28). Catalysed by aromatic-L-amino-acid/L-tryptophan decarboxylase: 107895446, 107922385, 107928801, 107934214, 107952740, 107953442, 121203656, 121232334.
- L-Tyrosine + 3,4-Dihydroxy-L-phenylalanine <=> Dopaquinone. 3,4-Dihydroxy-L-phenylalanine + L-Tyrosine + Oxygen <=> Dopaquinone + 3,4-Dihydroxy-L-phenylalanine + H2O (R02078, EC 1.10.3.1). Catalysed by polyphenol oxidase: 107886301, 107888998, 107891789, 107901674, 107901676, 107908785, 107923401, 107927826, 107940403, 107941595, 107945032, 107955348, 107960202, 121230900.
- 3-(4-Hydroxyphenyl)pyruvate <=> 2-Hydroxy-3-(4-hydroxyphenyl)propenoate (R03342, EC 5.3.2.1). Catalysed by phenylpyruvate tautomerase: 107890930, 107924291, 107937047, 107938969, 107939691, 121220284.
- L-Phenylalanine <=> N-Hydroxy-L-phenylalanine. L-Phenylalanine + Oxygen + [Reduced NADPH---hemoprotein reductase] <=> N-Hydroxy-L-phenylalanine + [Oxidized NADPH---hemoprotein reductase] + H2O (R09579, EC 1.14.14.40). Catalysed by phenylalanine N-monooxygenase: 107902522, 107916288.
- N-Hydroxy-L-phenylalanine <=> N,N-Dihydroxy-L-phenylalanine. N-Hydroxy-L-phenylalanine + Oxygen + [Reduced NADPH---hemoprotein reductase] <=> N,N-Dihydroxy-L-phenylalanine + [Oxidized NADPH---hemoprotein reductase] + H2O (R09580, EC 1.14.14.40). Catalysed by phenylalanine N-monooxygenase: 107902522, 107916288.
- N,N-Dihydroxy-L-phenylalanine <=> (E)-Phenylacetaldoxime. N,N-Dihydroxy-L-phenylalanine <=> (E)-Phenylacetaldoxime + CO2 + H2O (R09581, EC 1.14.14.40). Catalysed by phenylalanine N-monooxygenase: 107902522, 107916288.
- Mandelonitrile <=> Hydrogen cyanide. Mandelonitrile <=> Hydrogen cyanide + Benzaldehyde (R01767, EC 4.1.2.10). Catalysed by (R)-mandelonitrile lyase: 107906346, 107958501.
- Mandelonitrile <=> Prunasin. Prunasin + H2O <=> Mandelonitrile + D-Glucose (R02558, EC 3.2.1.21). Catalysed by beta-glucosidase: 107893663, 107895207, 107896580, 107918363, 107918844, 107920057, 107951944, 107956227, 107959284, 107961701, 121210104; beta-glucosidase: 107887611, 107891680, 107891956, 107893769, 107901787, 107904388, 107906603, 107921228, 107925851, 107941931, 107941936, 107943250, 107943616, 107959239, 121217647, 121229084; beta-glucosidase: 107888800, 107895281, 107901943, 107902621, 107903150, 107903153, 107903154, 107920189, 107925187, 107925188, 107925189, 107935376, 107935377, 107936626, 107945844, 107953918, 107960698, 107961272, 107961977, 107961978, 121203088.
- Prunasin <=> Amygdalin. Prunasin + D-Glucose <=> Amygdalin + H2O (R02985, EC 3.2.1.21). Catalysed by beta-glucosidase: 107893663, 107895207, 107896580, 107918363, 107918844, 107920057, 107951944, 107956227, 107959284, 107961701, 121210104; beta-glucosidase: 107887611, 107891680, 107891956, 107893769, 107901787, 107904388, 107906603, 107921228, 107925851, 107941931, 107941936, 107943250, 107943616, 107959239, 121217647, 121229084; beta-glucosidase: 107888800, 107895281, 107901943, 107902621, 107903150, 107903153, 107903154, 107920189, 107925187, 107925188, 107925189, 107935376, 107935377, 107936626, 107945844, 107953918, 107960698, 107961272, 107961977, 107961978, 121203088.
- Caffeate <=> Caffeoyl-CoA. ATP + Caffeate + CoA <=> AMP + Diphosphate + Caffeoyl-CoA (R01943, EC 6.2.1.12). Catalysed by 4-coumarate--CoA ligase: 107886731, 107888070, 107891158, 107897473, 107906026, 107907481, 107908281, 107912089, 107913823, 107921605, 107924212, 107924716, 107927147, 107927154, 107931451, 107936009, 107938562, 107941372, 107942427, 107950562, 107958337, 107963914, 121219323, 121229197.
- Caffeoyl-CoA <=> Eriodictyol chalcone. Caffeoyl-CoA + 3 Malonyl-CoA <=> Eriodictyol chalcone + 4 CoA + 3 CO2 (R07988, EC 2.3.1.74). Catalysed by chalcone synthase: 107888447, 107888463, 107897115, 107897841, 107897842, 107912380, 107914126, 107914136, 107914891, 107914895, 107915293, 107927759, 107934810, 107934821, 107957085.
- Eriodictyol <=> Taxifolin. Eriodictyol + 2-Oxoglutarate + Oxygen <=> Taxifolin + Succinate + CO2 (R03640, EC 1.14.11.9). Catalysed by naringenin 3-dioxygenase: 107912810, 107912992, 107945804, 121202986.
- Taxifolin <=> Quercetin. Taxifolin + 2-Oxoglutarate + Oxygen <=> Quercetin + Succinate + CO2 + H2O (R02160, EC 1.14.20.6). Catalysed by flavonol synthase: 107904987, 107923058, 107940452, 107940456, 107959505, 107959507.
- Quercetin <=> Isoquercitrin. UDP-glucose + Quercetin <=> UDP + Isoquercitrin (R02158, EC 2.4.1.91). Catalysed by flavonol 3-O-glucosyltransferase: 107899989.
- Isoquercitrin <=> Rutin. Isoquercitrin + UDP-L-rhamnose <=> Rutin + UDP (R04900, EC 2.4.1.159). Catalysed by flavonol-3-O-glucoside L-rhamnosyltransferase: 107912543.
- Quercetin <=> Isoquercitrin. Isoquercitrin + H2O <=> Quercetin + beta-D-Glucose (R13065, EC 3.2.1.21). Catalysed by beta-glucosidase: 107887611, 107891680, 107891956, 107893769, 107901787, 107904388, 107906603, 107921228, 107925851, 107941931, 107941936, 107943250, 107943616, 107959239, 121217647, 121229084; beta-glucosidase: 107888800, 107895281, 107901943, 107902621, 107903150, 107903153, 107903154, 107920189, 107925187, 107925188, 107925189, 107935376, 107935377, 107936626, 107945844, 107953918, 107960698, 107961272, 107961977, 107961978, 121203088.
- Taxifolin <=> Dihydrokaempferol. Dihydrokaempferol + [Reduced NADPH---hemoprotein reductase] + Oxygen <=> Taxifolin + [Oxidized NADPH---hemoprotein reductase] + H2O (R03124, EC 1.14.14.82). Catalysed by flavonoid 3'-monooxygenase: 107946535, 107951234.
- Dihydrokaempferol <=> cis-3,4-Leucopelargonidin. cis-3,4-Leucopelargonidin + 2-Oxoglutarate + Oxygen <=> Dihydrokaempferol + Succinate + CO2 + H2O (R06540, EC 1.14.20.4). Catalysed by anthocyanidin synthase: 107926986, 107930062, 107936429.
- Caffeate <=> Ferulate. S-Adenosyl-L-methionine + Caffeate <=> S-Adenosyl-L-homocysteine + Ferulate (R03366, EC 2.1.1.68). Catalysed by caffeic acid 3-O-methyltransferase / acetylserotonin O-methyltransferase / flavone 3'-O-methyltransferase: 107889315, 107889317, 107891421, 107893152, 107895385, 107895907, 107909353, 107915194, 107915880, 107922183, 107929569, 107929578, 107929579, 107929580, 107936289, 107936296, 107937281, 107937285, 107939017, 107940407, 107940417, 107947186, 107948794, 121203455, 121222500, 121224358.
- Ferulate <=> Feruloyl-CoA. ATP + Ferulate + CoA <=> AMP + Diphosphate + Feruloyl-CoA (R02194, EC 6.2.1.12). Catalysed by 4-coumarate--CoA ligase: 107886731, 107888070, 107891158, 107897473, 107906026, 107907481, 107908281, 107912089, 107913823, 107921605, 107924212, 107924716, 107927147, 107927154, 107931451, 107936009, 107938562, 107941372, 107942427, 107950562, 107958337, 107963914, 121219323, 121229197.
- 5-Hydroxyferuloyl-CoA <=> 5-Hydroxyconiferaldehyde. 5-Hydroxyferuloyl-CoA + NADPH + H+ <=> 5-Hydroxyconiferaldehyde + CoA + NADP+ (R06569, EC 1.2.1.44). Catalysed by cinnamoyl-CoA reductase: 107906426, 107906697, 107944619, 107950021, 107953070, 107954293, 107958455, 107959302.
- 5-Hydroxyferuloyl-CoA <=> Sinapoyl-CoA. 5-Hydroxyferuloyl-CoA + S-Adenosyl-L-methionine <=> Sinapoyl-CoA + S-Adenosyl-L-homocysteine (R06578, EC 2.1.1.104). Catalysed by caffeoyl-CoA O-methyltransferase: 107894281, 107894282, 107898325, 107898327, 107901135, 107932849, 107933364, 107938099, 107940192, 107943854, 107945134, 107953385, 107962681.
- Sinapoyl-CoA <=> Sinapoyl aldehyde. Sinapoyl aldehyde + CoA + NADP+ <=> Sinapoyl-CoA + NADPH + H+ (R02220, EC 1.2.1.44). Catalysed by cinnamoyl-CoA reductase: 107906426, 107906697, 107944619, 107950021, 107953070, 107954293, 107958455, 107959302.
- Ferulate <=> 5-Hydroxyferulic acid. Ferulate + NADPH + H+ + Oxygen <=> 5-Hydroxyferulic acid + NADP+ + H2O (R07440, EC 1.14.13.-). Catalysed by ferulate-5-hydroxylase: 107910902, 107913025, 107913532, 107918995, 107924732, 121223820.
- 5-Hydroxyferulic acid <=> Sinapate. S-Adenosyl-L-methionine + 5-Hydroxyferulic acid <=> S-Adenosyl-L-homocysteine + Sinapate (R02379, EC 2.1.1.68). Catalysed by caffeic acid 3-O-methyltransferase / acetylserotonin O-methyltransferase / flavone 3'-O-methyltransferase: 107889315, 107889317, 107891421, 107893152, 107895385, 107895907, 107909353, 107915194, 107915880, 107922183, 107929569, 107929578, 107929579, 107929580, 107936289, 107936296, 107937281, 107937285, 107939017, 107940407, 107940417, 107947186, 107948794, 121203455, 121222500, 121224358.
- Sinapate <=> Sinapoyl-CoA. ATP + Sinapate + CoA <=> AMP + Diphosphate + Sinapoyl-CoA (R02221, EC 6.2.1.12). Catalysed by 4-coumarate--CoA ligase: 107886731, 107888070, 107891158, 107897473, 107906026, 107907481, 107908281, 107912089, 107913823, 107921605, 107924212, 107924716, 107927147, 107927154, 107931451, 107936009, 107938562, 107941372, 107942427, 107950562, 107958337, 107963914, 121219323, 121229197.
- 5-Hydroxyferulic acid <=> 5-Hydroxyferuloyl-CoA. 5-Hydroxyferulic acid + CoA + ATP <=> 5-Hydroxyferuloyl-CoA + AMP + Diphosphate (R06583, EC 6.2.1.12). Catalysed by 4-coumarate--CoA ligase: 107886731, 107888070, 107891158, 107897473, 107906026, 107907481, 107908281, 107912089, 107913823, 107921605, 107924212, 107924716, 107927147, 107927154, 107931451, 107936009, 107938562, 107941372, 107942427, 107950562, 107958337, 107963914, 121219323, 121229197.
- 4-Coumaryl alcohol <=> p-Hydroxyphenyl lignin (R04007, EC 1.11.1.7). Catalysed by peroxidase: 107886544, 107887406, 107887476, 107889497, 107889615, 107890006, 107891116, 107891250, 107892429, 107892853, 107892954, 107893564, 107893565, 107893566, 107893698, 107893939, 107895961, 107895990, 107896146, 107896147, 107896435, 107896436, 107896674, 107898089, 107898474, 107898559, 107898918, 107899656, 107901996, 107903099, 107903254, 107904021, 107904435, 107904826, 107905464, 107905536, 107905931, 107906803, 107907337, 107907735, 107908295, 107908372, 107908967, 107908968, 107909128, 107909481, 107909987, 107910290, 107911223, 107911435, 107912016, 107912929, 107913415, 107913636, 107914313, 107914322, 107914341, 107914564, 107915068, 107915669, 107915918, 107915919, 107915945, 107915957, 107916305, 107916306, 107917026, 107917053, 107917138, 107918292, 107918293, 107918657, 107918973, 107921848, 107921888, 107921914, 107922335, 107924255, 107924885, 107925084, 107925471, 107927057, 107927161, 107928271, 107928492, 107928493, 107928598, 107928809, 107929494, 107930837, 107932531, 107932995, 107933768, 107934116, 107934419, 107934750, 107935061, 107935094, 107936187, 107936315, 107936581, 107936721, 107936823, 107936831, 107936832, 107936833, 107936875, 107937102, 107937110, 107937645, 107938115, 107939266, 107939367, 107939386, 107939396, 107940358, 107940635, 107941539, 107942674, 107943865, 107944980, 107945128, 107945362, 107945392, 107945414, 107945916, 107946327, 107946726, 107947286, 107947594, 107947912, 107948094, 107948610, 107949272, 107949398, 107949407, 107949447, 107951347, 107951876, 107952179, 107953723, 107955572, 107956184, 107957038, 107957949, 107958203, 107958269, 107958290, 107958589, 107958963, 107959823, 107960866, 121202803, 121202811, 121206320, 121206321, 121206323, 121208273, 121209489, 121211110, 121211271, 121214674, 121215488, 121216781, 121217751, 121219268, 121219973, 121220086, 121220788, 121221009, 121221010, 121222166, 121222456, 121223077, 121224414, 121228266, 121229066, 121231926; peroxiredoxin 6: 107896588, 107916248.
- 5-O-Caffeoylshikimic acid <=> Caffeate. 5-O-Caffeoylshikimic acid + H2O <=> Caffeate + Shikimate (R10701, EC 3.1.1.-). Catalysed by caffeoylshikimate esterase: 107912371, 107922765, 107886647, 107897770, 107909565, 107913659, 107927194, 107927278, 107930665, 107942924, 107949563, 107951875.
- Coniferyl alcohol <=> Guaiacyl lignin (R02596, EC 1.11.1.7). Catalysed by peroxidase: 107886544, 107887406, 107887476, 107889497, 107889615, 107890006, 107891116, 107891250, 107892429, 107892853, 107892954, 107893564, 107893565, 107893566, 107893698, 107893939, 107895961, 107895990, 107896146, 107896147, 107896435, 107896436, 107896674, 107898089, 107898474, 107898559, 107898918, 107899656, 107901996, 107903099, 107903254, 107904021, 107904435, 107904826, 107905464, 107905536, 107905931, 107906803, 107907337, 107907735, 107908295, 107908372, 107908967, 107908968, 107909128, 107909481, 107909987, 107910290, 107911223, 107911435, 107912016, 107912929, 107913415, 107913636, 107914313, 107914322, 107914341, 107914564, 107915068, 107915669, 107915918, 107915919, 107915945, 107915957, 107916305, 107916306, 107917026, 107917053, 107917138, 107918292, 107918293, 107918657, 107918973, 107921848, 107921888, 107921914, 107922335, 107924255, 107924885, 107925084, 107925471, 107927057, 107927161, 107928271, 107928492, 107928493, 107928598, 107928809, 107929494, 107930837, 107932531, 107932995, 107933768, 107934116, 107934419, 107934750, 107935061, 107935094, 107936187, 107936315, 107936581, 107936721, 107936823, 107936831, 107936832, 107936833, 107936875, 107937102, 107937110, 107937645, 107938115, 107939266, 107939367, 107939386, 107939396, 107940358, 107940635, 107941539, 107942674, 107943865, 107944980, 107945128, 107945362, 107945392, 107945414, 107945916, 107946327, 107946726, 107947286, 107947594, 107947912, 107948094, 107948610, 107949272, 107949398, 107949407, 107949447, 107951347, 107951876, 107952179, 107953723, 107955572, 107956184, 107957038, 107957949, 107958203, 107958269, 107958290, 107958589, 107958963, 107959823, 107960866, 121202803, 121202811, 121206320, 121206321, 121206323, 121208273, 121209489, 121211110, 121211271, 121214674, 121215488, 121216781, 121217751, 121219268, 121219973, 121220086, 121220788, 121221009, 121221010, 121222166, 121222456, 121223077, 121224414, 121228266, 121229066, 121231926; peroxiredoxin 6: 107896588, 107916248.
- Sinapyl alcohol <=> Syringyl lignin (R03919, EC 1.11.1.7). Catalysed by peroxidase: 107886544, 107887406, 107887476, 107889497, 107889615, 107890006, 107891116, 107891250, 107892429, 107892853, 107892954, 107893564, 107893565, 107893566, 107893698, 107893939, 107895961, 107895990, 107896146, 107896147, 107896435, 107896436, 107896674, 107898089, 107898474, 107898559, 107898918, 107899656, 107901996, 107903099, 107903254, 107904021, 107904435, 107904826, 107905464, 107905536, 107905931, 107906803, 107907337, 107907735, 107908295, 107908372, 107908967, 107908968, 107909128, 107909481, 107909987, 107910290, 107911223, 107911435, 107912016, 107912929, 107913415, 107913636, 107914313, 107914322, 107914341, 107914564, 107915068, 107915669, 107915918, 107915919, 107915945, 107915957, 107916305, 107916306, 107917026, 107917053, 107917138, 107918292, 107918293, 107918657, 107918973, 107921848, 107921888, 107921914, 107922335, 107924255, 107924885, 107925084, 107925471, 107927057, 107927161, 107928271, 107928492, 107928493, 107928598, 107928809, 107929494, 107930837, 107932531, 107932995, 107933768, 107934116, 107934419, 107934750, 107935061, 107935094, 107936187, 107936315, 107936581, 107936721, 107936823, 107936831, 107936832, 107936833, 107936875, 107937102, 107937110, 107937645, 107938115, 107939266, 107939367, 107939386, 107939396, 107940358, 107940635, 107941539, 107942674, 107943865, 107944980, 107945128, 107945362, 107945392, 107945414, 107945916, 107946327, 107946726, 107947286, 107947594, 107947912, 107948094, 107948610, 107949272, 107949398, 107949407, 107949447, 107951347, 107951876, 107952179, 107953723, 107955572, 107956184, 107957038, 107957949, 107958203, 107958269, 107958290, 107958589, 107958963, 107959823, 107960866, 121202803, 121202811, 121206320, 121206321, 121206323, 121208273, 121209489, 121211110, 121211271, 121214674, 121215488, 121216781, 121217751, 121219268, 121219973, 121220086, 121220788, 121221009, 121221010, 121222166, 121222456, 121223077, 121224414, 121228266, 121229066, 121231926; peroxiredoxin 6: 107896588, 107916248.
- 2,3-Bisphospho-D-glycerate <=> 2-Phospho-D-glycerate. 2,3-Bisphospho-D-glycerate + H2O <=> 2-Phospho-D-glycerate + Orthophosphate (R09532, EC 3.1.3.80). Catalysed by multiple inositol-polyphosphate phosphatase / 2,3-bisphosphoglycerate 3-phosphatase: 107900553, 107955204, 121230723.
- D-Fructose 6-phosphate <=> D-Fructose 1,6-bisphosphate. Diphosphate + D-Fructose 6-phosphate <=> Orthophosphate + D-Fructose 1,6-bisphosphate (R00764, EC 2.7.1.90). Catalysed by diphosphate-dependent phosphofructokinase: 107910055, 107912636, 107935397, 107941714, 107948223, 107951094, 107963121.
- D-Ribulose 5-phosphate <=> D-Ribulose. ATP + D-Ribulose <=> ADP + D-Ribulose 5-phosphate (R01526, EC 2.7.1.47). Catalysed by D-ribulokinase: 107907478, 107941414; D-ribulokinase: 107913536, 107920027.
- GTP <=> GMP. GTP + H2O <=> GMP + Diphosphate (R00426, EC 3.6.1.9). Catalysed by ectonucleotide pyrophosphatase/phosphodiesterase family member 1/3: 107887253, 107901121, 107907144, 107937730.
- GMP <=> GDP. GDP + H2O <=> GMP + Orthophosphate (R00328, EC 3.6.1.5). Catalysed by apyrase: 107902190, 107919991, 107920112, 107940657; apyrase: 107892437, 107893168, 107937027, 107961896.
- GDP <=> GTP. GTP + H2O <=> GDP + Orthophosphate (R00335, EC 3.6.1.5). Catalysed by apyrase: 107902190, 107919991, 107920112, 107940657; apyrase: 107892437, 107893168, 107937027, 107961896.
- GTP <=> Guanosine 3'-diphosphate 5'-triphosphate. ATP + GTP <=> AMP + Guanosine 3'-diphosphate 5'-triphosphate (R00429, EC 2.7.6.5). Catalysed by GTP pyrophosphokinase: 107896559, 107897430, 107906047, 107913865, 107917293, 107925691, 107946057, 107949607, 107958358.
- Guanosine 3'-diphosphate 5'-triphosphate <=> Guanosine 3',5'-bis(diphosphate). Guanosine 3'-diphosphate 5'-triphosphate + H2O <=> Guanosine 3',5'-bis(diphosphate) + Orthophosphate (R03409, EC 3.6.1.11). Catalysed by exopolyphosphatase: 107902747, 107958506.
- GDP <=> GTP. GTP + Pyruvate <=> GDP + Phosphoenolpyruvate (R00430, EC 2.7.1.40). Catalysed by pyruvate kinase: 107886925, 107894021, 107895032, 107896315, 107897689, 107902633, 107905347, 107905348, 107908724, 107908963, 107908997, 107910846, 107912192, 107914993, 107915772, 107918419, 107924049, 107924635, 107927086, 107928530, 107929115, 107940219, 107942729, 107942803, 107942814, 107945865, 107947330, 107947398, 107951846, 107954715, 107963806, 121220926, 121224373, 121224620.
- GTP <=> 3',5'-Cyclic GMP. GTP <=> 3',5'-Cyclic GMP + Diphosphate (R00434, EC 4.6.1.2). Catalysed by phytosulfokine receptor 1: 107887465, 107909981; leucine-rich repeat receptor-like protein kinase PEPR: 107909530, 107925271, 107930373; guanylate cyclase: 107944280, 107951688.
- Guanine <=> GMP. GMP + Diphosphate <=> Guanine + 5-Phospho-alpha-D-ribose 1-diphosphate (R01229, EC 2.4.2.8). Catalysed by hypoxanthine phosphoribosyltransferase: 107901760, 107962314.
- Guanosine <=> Xanthosine. Guanosine + H2O <=> Xanthosine + Ammonia (R02145, EC 3.5.4.15). Catalysed by guanosine deaminase: 107888738, 107888756, 107945966.
- Xanthine <=> Xanthosine 5'-phosphate. Xanthosine 5'-phosphate + Diphosphate <=> Xanthine + 5-Phospho-alpha-D-ribose 1-diphosphate (R02142, EC 2.4.2.8). Catalysed by hypoxanthine phosphoribosyltransferase: 107901760, 107962314.
- Xanthosine 5'-phosphate <=> Xanthosine. Xanthosine 5'-phosphate + H2O <=> Xanthosine + Orthophosphate (R02719, EC 3.1.3.5). Catalysed by 5'/3'-nucleotidase: 107888860, 107891934, 107891936, 107897011, 107897726, 107901102, 107916387, 107933625, 107937248, 121208598.
- 1,7-Dimethylxanthine <=> 1,7-Dimethyluric acid. 1,7-Dimethylxanthine + Oxygen + H2O <=> 1,7-Dimethyluric acid + Hydrogen peroxide (R07977, EC 1.17.3.2). Catalysed by xanthine dehydrogenase/oxidase: 107889340, 107891396.

The pathway described above: Metabolic pathways - Gossypium hirsutum (upland cotton)
KEGG pathway ghi01100
